TCA cycle III (animals) in Pseudomonas putida KT2440
Subsystem of RA10 (SystemsBioinformatics/pub-data), a genome-scale metabolic model of Pseudomonas putida KT2440. It holds 9 reactions and 15 genes.

1. succinate dehydrogenase;succinate:quinone oxidoreductase;succinate-ubiquinone reductase;succinate dehydrogenase (ubiquinone) (SUCCINATE-DEHYDROGENASE-UBIQUINONE-RXN), EC 1.3.5.1
   succinate + UQ => fumarate + UQH2  (system)
   Genes: PP_4190 or PP_4191 or PP_4193

2. fumarase;fumarase B;fumarate hydratase;fumarase C;;fumarase A (FUMHYDR-RXN), EC 4.2.1.2
   (S)-malate <=> fumarate + H2O  (system)
   Genes: PP_0944 or PP_1755

3. succinyl-CoA synthetase;succinyl-CoA synthetase (ADP-forming);succinyl-CoA ligase;succinate-CoA ligase;Succinyl-CoA ligase (SUCCCOASYN-RXN), EC 6.2.1.5
   ATP + CoA + succinate <=> ADP + phosphate + succinyl-CoA  (system)
   Genes: PP_4185 or PP_4186

4. dihydrolipoyllysine-residue succinyltransferase;dihydrolipoyltranssuccinylase (RXN0-1147), EC 2.3.1.61
   Oxo-glutarate-dehydrogenase-DH-lipoyl + succinyl-CoA <=> CoA + Oxo-glutarate-dehydro-suc-DH-lipoyl  (system)
   Genes: PP_4188 or PP_4403

5. malate dehydrogenase;malate dehydrogenase (NAD);malate dehydrogenase (NAD-linked) (MALATE-DEH-RXN), EC 1.1.1.37
   (S)-malate + NAD+ <=> NADH + oxaloacetate + H+  (system)
   Genes: PP_0654

6. citrate synthase; (CITSYN-RXN), EC 2.3.3.16, 2.3.3.1
   acetyl-CoA + oxaloacetate + H2O => citrate + CoA + H+  (system)
   Genes: PP_4194

7. aconitase;citrate hydro-lyase (cis-aconitate-forming);aconitate hydratase;citrate dehydratase;Cytoplasmic aconitate hydratase (ACONITATEDEHYDR-RXN)
   citrate <=> cis-aconitate + H2O  (system)
   Genes: PP_2112 or PP_2336 or PP_2339

8. aconitate hydratase;D-threo-isocitrate hydro-lyase (cis-aconitate-forming);aconitase (ACONITATEHYDR-RXN)
   cis-aconitate + H2O <=> D-threo-isocitrate  (system)
   Genes: PP_2112 or PP_2336 or PP_2339

9. oxoglutarate dehydrogenase;2-oxoglutarate decarboxylase (2OXOGLUTDECARB-RXN), EC 1.2.4.2
   2-oxoglutarate + Oxo-glutarate-dehydrogenase-lipoyl + H+ => CO2 + Oxo-glutarate-dehydro-suc-DH-lipoyl  (system)
   Genes: PP_4189